EMBL GEMs Marmoricola scoriae DSM 22127: genome-scale metabolic model of Marmoricola scoriae DSM 22127
Built automatically with CarveMe from the RefSeq genome (Machado et al. 2018, PMID 30192979).

The model has 1505 reactions, 1084 metabolites and 823 genes. Metabolites by compartment: cytosol 773, periplasm 161, extracellular space 150.
The model file names no subsystems; reactions are grouped by the subsystem or pathway that their identifiers have in BiGG, VMH, KEGG or MetaCyc, so a group may be only a fragment of its pathway.

Subsystems (reactions, genes):
- Exchange and demand reactions: 151, 0
- Cofactor and Prosthetic Group Biosynthesis: 116, 98
- Transport, Inner Membrane: 110, 53
- Nucleotide Salvage Pathway: 94, 56
- Glycerophospholipid metabolism: 93, 18
- Transport: 77, 68
- Alternate Carbon Metabolism: 76, 77
- Cell Envelope Biosynthesis: 68, 40
- Transport, Outer Membrane Porin: 52, 0
- Membrane Lipid Metabolism: 45, 17
- Transport, extracellular: 35, 23
- Inorganic Ion Transport and Metabolism: 27, 13
- Arginine and proline metabolism: 25, 23
- Purine and Pyrimidine Biosynthesis: 23, 26
- Glycolysis / Gluconeogenesis: 23, 37
- Reactions with no subsystem: 23, 15
- Murein Recycling: 20, 6
- Tyrosine, Tryptophan, and Phenylalanine Metabolism: 19, 25
- PHAs Metabolism: 18, 3
- Valine, leucine, and isoleucine metabolism: 18, 19
- Methionine Metabolism: 18, 17
- Histidine metabolism: 16, 16
- Oxidative Phosphorylation: 16, 28
- Folate Metabolism: 14, 15
- Threonine and Lysine Metabolism: 13, 18
- Murein Biosynthesis: 12, 5
- Fatty Acid Metabolism: 11, 5
- Pentose phosphate pathway: 11, 12
- Pyruvate metabolism: 9, 10
- Transport, Outer Membrane: 9, 0
- Cysteine Metabolism: 9, 16
- Glycine and Serine Metabolism: 9, 12
- Membrane Metabolism: 9, 0
- Citric Acid Cycle: 8, 13
- 4 hydroxyphenylacetate catabolism: 7, 1
- Aromatic Compounds Degradation, B Ketoadipate pathway: 7, 10
- Phosphate and sulfur: 7, 1
- Anaplerotic Reactions: 7, 7
- Redox Metabolism: 6, 7
- Lysine metabolism: 6, 5
- Tyrosine metabolism: 5, 3
- Lipids: 5, 4
- Amino Acid Metabolism: 5, 6
- Carbohydrates and related molecules: 5, 2
- Sulfur metabolism: 5, 3
- Polyprenyl Metabolism: 5, 2
- Valine, leucine and isoleucine degradation: 5, 2
- TCA cycle: 4, 5
- Alanine and Aspartate Metabolism: 4, 6
- Nitrogen metabolism: 4, 3
- Methylglyoxal Metabolism: 4, 7
- Aromatic Compound degradation: 4, 2
- Central Metabolism: 4, 8
- Galactose metabolism: 4, 2
- Glutamate metabolism: 4, 9
- Fatty Acid Degradation: 3, 6
- Vitamins and Cofactor Biosynthesis: 3, 3
- Propanoate metabolism: 3, 7
- Butanoate metabolism: 3, 1
- Glycerolipid metabolism: 3, 6
- Other Amino Acid Metabolism: 3, 3
- Glycine, serine and threonine metabolism: 3, 3
- Starch and sucrose metabolism: 3, 5
- Secondary transporters: 3, 0
- Pyrimidine metabolism: 3, 2
- Fatty acid activation: 3, 5
- Energy Metabolism: 3, 4
- Glycine, serine, alanine, and threonine metabolism: 3, 3
- Fructose and mannose metabolism: 3, 2
- Pentose and glucuronate interconversions: 3, 3
- Nucleotide Metabolism: 2, 2
- Nucleotides: 2, 3
- Purine synthesis: 2, 1
- Alternate Carbon and Nitrogen source, Amines and Polyamines Metabolism: 2, 2
- cyanophycin metabolism: 2, 2
- Folate biosynthesis: 2, 1
- Riboflavin metabolism: 2, 2
- Amino acids and related molecules: 2, 2
- Glucan Metabolism: 2, 1
- Glyoxylate and dicarboxylate metabolism: 2, 5
- Glyoxylate Metabolism: 2, 2
- Glutathione metabolism: 2, 1
- Channel-type facilitator: 2, 5
- Sugar Metabolism: 2, 2
- NAD Metabolism: 2, 2
- Biomass and maintenance functions: 2, 3
- Gluconeogenesis: 2, 4
- Respiration: 2, 2
- Cofactor Metabolism: 2, 2
- Xylan Metabolism: 2, 1
- Benzoate degradation: 1, 1
- Aminosugars metabolism: 1, 1
- Carbohydrate Metabolism: 1, 0
- Pyruvate Met: 1, 1
- Transport of unknown mechanism: 1, 0
- IMP Biosynthesis: 1, 3
- Ubiquinone Biosynthesis: 1, 1
- beta-Alanine metabolism: 1, 0
- Cellulose Metabolism: 1, 0
- Transport, ABC system: 1, 3
- UTP/CTP de novo Synthesis: 1, 1
- Phenylacetyl-CoA pathway: 1, 3
- Fatty acid synthesis: 1, 0
- Methane metabolism: 1, 2
- Membrane bioenergetics: 1, 0
- Photosynthesis: 1, 0
- Respiratory chain: 1, 2
- One carbon pool by folate: 1, 2
- Calvin cycle/Pentose phosphate pathway: 1, 1
- Terpenoid backbone biosynthesis: 1, 1
- Laminarine Metabolism: 1, 1
- Inositol phosphate metabolism: 1, 1
- 1 2 Propanediol Catabolism: 1, 1
- Inositol Metabolism: 1, 1
- Nicotinate and nicotinamide metabolism: 1, 1
- Purine metabolism: 1, 1
- Other: 1, 0
- Phenylalanine metabolism: 1, 5
- CoA Biosynthesis: 1, 1
- Vitamin B6 metabolism: 1, 1
- Pyridoxine Metabolism: 1, 1
- Oxidoreduction of electron transfer metabolites: 1, 1
- Cofactor and Prosthetic Group Metabolism: 1, 3
- Thiamine metabolism: 1, 0
- Tryptophan metabolism: 1, 2
- Nucleotides and nucleic acids: 1, 4

Biomass reaction Biomass reaction: 0.000215957 10-Formyltetrahydrofolate + 0.497466 L-Alanine + 0.000215957 S-Adenosyl-L-methionine + 0.286451 L-Arginine + 0.233442 L-Asparagine + 0.233442 L-Aspartate + 52.4155 ATP + 0.00504062 Calcium + 0.00504062 Chloride + 0.000557809 Coenzyme A + 9.68419e-05 Co2+ + 0.129292 CTP + 0.000686609 Cu2+ + 0.0886878 L-Cysteine + 0.0253397 DATP + 0.0261638 DCTP + 0.0261638 DGTP + 0.0253397 DTTP + 0.000215957 Flavin adenine dinucleotide oxidized + 0.00650293 Fe2+ + 0.00756142 Fe3+ + 0.254849 L-Glutamine + 0.254849 L-Glutamate + 0.59329 Glycine + 0.208303 GTP + 47.0666 H2O + 0.0917461 L-Histidine + 0.281354 L-Isoleucine + 0.189029 Potassium + 0.436303 L-Leucine + 0.332324 L-Lysine + 0.148832 L-Methionine + 0.00840103 Magnesium + 0.000215957 5,10-Methylenetetrahydrofolate + 0.000669178 Mn2+ + 9.68419e-05 Menaquinol 8 + 0.00177318 Nicotinamide adenine dinucleotide + 0.000432883 Nicotinamide adenine dinucleotide phosphate + 0.179414 L-Phenylalanine + 0.214074 L-Proline + 0.000215957 Pyridoxal 5'-phosphate + 0.000215957 Riboflavin + 0.208977 L-Serine + 0.004201 Sulfate + 0.000215957 5,6,7,8-Tetrahydrofolate + 0.000215957 Thiamine diphosphate + 0.245675 L-Threonine + 0.0550478 L-Tryptophan + 0.133541 L-Tyrosine + 0.0968419 Undecaprenyl-diphospho-N-acetylmuramoyl-(N-acetylglucosamine)-L-ala-D-glu-meso-2,6-diaminopimeloyl-D-ala-D-ala + 0.139553 UTP + 0.409798 L-Valine + 0.000330231 Zinc => 52.2462 ADP + 52.2462 H+ + 52.242 Phosphate + 0.749462 Diphosphate